One subsystem of EMBL GEMs Nocardia soli Y48, a genome-scale metabolic model of Nocardia soli Y48: 9 reactions and 11 genes.
The model file names no subsystems; reactions are grouped by the subsystem or pathway that their identifiers have in BiGG, VMH, KEGG or MetaCyc, so a group may be only a fragment of its pathway.

- Nicotinamide adenine dinucleotide phosphate + D-Serine ⇌ 2-Aminomalonate semialdehyde + H+ + Nicotinamide adenine dinucleotide phosphate - reduced in the cytosol. D-serine dehydrogenase, encoded by WP_071927880.1 or WP_071930593.1.
- Nicotinamide adenine dinucleotide phosphate + L-Serine ⇌ 2-Aminomalonate semialdehyde + H+ + Nicotinamide adenine dinucleotide phosphate - reduced in the cytosol. L-serine dehydrogenase (EC 1.1.1.276), encoded by WP_071927880.1 or WP_071930593.1.
- ATP + (R)-Glycerate → D-Glycerate 2-phosphate + ADP + H+ in the cytosol. Glycerate kinase (EC 2.7.1.31), encoded by WP_071930899.1.
- 3-Phospho-D-glycerate + Nicotinamide adenine dinucleotide → 3-Phosphohydroxypyruvate + H+ + Nicotinamide adenine dinucleotide - reduced in the cytosol. Phosphoglycerate dehydrogenase (EC 1.1.1.95), encoded by WP_071929330.1.
- 3-Phosphohydroxypyruvate + L-Glutamate → 2-Oxoglutarate + O-Phospho-L-serine in the cytosol. Phosphoserine transaminase (EC 2.6.1.52), encoded by WP_071926313.1.
- H2O + O-Phospho-L-serine → Phosphate + L-Serine in the cytosol. Phosphoserine phosphatase (L-serine) (EC 3.1.3.3), encoded by WP_071929502.1 or WP_071930563.1.
- L-Serine + 5,6,7,8-Tetrahydrofolate ⇌ Glycine + H2O + 5,10-Methylenetetrahydrofolate in the cytosol. Glycine hydroxymethyltransferase, reversible (EC 2.1.2.1), encoded by WP_071929968.1.
- Acetyl-CoA + Glycine ⇌ L-2-Amino-3-oxobutanoate + Coenzyme A in the cytosol. Glycine C-acetyltransferase (EC 2.3.1.37), encoded by WP_071928009.1.
- L-Serine → Ammonium + Pyruvate in the cytosol. L-serine deaminase (EC 4.3.1.19), encoded by WP_071926843.1 or WP_071927441.1.

Subsystem: Glycine and Serine Metabolism